Reactions with no subsystem in an organism or community that the file does not name (part 10 of 11)
Subsystem of model_updatedBiggDatabase (BioSystemsUM/bit-analysis), a genome-scale metabolic model of an organism or community that the file does not name. It holds 1500 reactions and 850 genes.

reaction | equation | compartment | EC | gene rule | PMID
CYSM_II__cytop: cysOcys L c→cys L c+cysO c | cysOcys L c CysO-Cysteine => cys L c L-Cysteine + cysO c CysO | cytosol | - | NP_215850 | -
CYSO_I__cytop: atp c+h2o c+cysO c→h c+ppi c+cysOamp c | atp c ATP C10H12N5O13P3 + h2o c H2O H2O + cysO c CysO => h c H+ + cysOamp c CysO-amp + ppi c Diphosphate | cytosol | - | YP_177942 | -
DODECACP__cytop: acACP c+5.0malACP c+10.0nadph c→5.0ACP c+5.0co2 c+10.0nadp c+dodecacp c | 10 nadph c Nicotinamide adenine dinucleotide phosphate - reduced + 5 malACP c Malonyl-[acyl-carrier protein] + acACP c Acetyl-ACP => 5 co2 c CO2 CO2 + 5 ACP c Acyl carrier protein + 10 nadp c Nicotinamide adenine dinucleotide phosphate + dodecacp c Dodecanoyl-[acp] | cytosol | - | NP_216457 or NP_217373 or NP_218047 or NP_218065 or NP_215283 or NP_214756 or NP_217266 | -
HEXACP__cytop: acACP c+7.0malACP c+14.0nadph c→7.0ACP c+7.0co2 c+14.0nadp c+hexacp c | 14 nadph c Nicotinamide adenine dinucleotide phosphate - reduced + 7 malACP c Malonyl-[acyl-carrier protein] + acACP c Acetyl-ACP => 7 co2 c CO2 CO2 + hexacp c Hexanoyl acyl carrier protein + 7 ACP c Acyl carrier protein + 14 nadp c Nicotinamide adenine dinucleotide phosphate | cytosol | - | NP_216457 or NP_217373 or NP_218047 or NP_218065 or NP_215283 or NP_214756 or NP_217266 | -
GLYCTO1__cytop: glyclt c+o2 c→glx c+h2o2 c | glyclt c Glycolate C2H3O3 + o2 c O2 O2 => h2o2 c Hydrogen peroxide + glx c Glyoxylate | cytosol | 1.1.3.15 | NP_217623 or NP_216767 or NP_215773 or NP_214675 | -
PHYTES__cytop: 2.0ggdp c→ppi c+prephytedp c | 2 ggdp c Geranylgeranyl diphosphate C20H33O7P2 => prephytedp c Prephytoene diphosphate + ppi c Diphosphate | cytosol | 2.5.1.32, 2.5.1.99 | NP_217914 | -
PHYTES2_1__cytop: prephytedp c→ppi c+phyto c | prephytedp c Prephytoene diphosphate => ppi c Diphosphate + phyto c All-trans-Phytoene | cytosol | - | NP_217914 | -
PHYTES2__cytop: prephytedp c→ppi c+phytoe c | prephytedp c Prephytoene diphosphate => phytoe c All-trans-Phytoene + ppi c Diphosphate | cytosol | - | NP_217914 | -
TBSYNLDPS__cytop: ggdp c→tbsinyldp c | ggdp c Geranylgeranyl diphosphate C20H33O7P2 => tbsinyldp c Tuberculosinyl diphosphate | cytosol | - | NP_217894 | -
TBSNLS2__cytop: h2o c+tbsinyldp c→ppi c+isotbsinol 13S c | tbsinyldp c Tuberculosinyl diphosphate + h2o c H2O H2O => isotbsinol 13S c (13S)-edaxadiene + ppi c Diphosphate | cytosol | - | NP_217895 | -
TBSNLS3__cytop: h2o c+tbsinyldp c→ppi c+isotbsinol 13R c | tbsinyldp c Tuberculosinyl diphosphate + h2o c H2O H2O => ppi c Diphosphate + isotbsinol 13R c (13R)-edaxadiene | cytosol | - | NP_217895 | -
TBSNLS1__cytop: h2o c+tbsinyldp c→ppi c+tbsinol c | tbsinyldp c Tuberculosinyl diphosphate + h2o c H2O H2O => tbsinol c Tuberculosinol + ppi c Diphosphate | cytosol | - | NP_217895 | -
ICL__cytop: icit c→glx c+succ c | icit c Isocitrate => succ c Succinate + glx c Glyoxylate | cytosol | 4.1.3.1 | YP_177728 | -
CITL__cytop: cit c→ac c+oaa c | cit c Citrate => ac c Acetate + oaa c Oxaloacetate | cytosol | 4.1.3.6 | NP_217014 or NP_217591 | -
UDPG4E__cytop: udpg c⇌udpgal c | udpg c UDPglucose <=> udpgal c UDPgalactose | cytosol | 5.1.3.2 | NP_215015 or YP_177737 or NP_215050 | -
UDPGALM__cytop: udpgal c→udpgalfur c | udpgal c UDPgalactose => udpgalfur c UDP-D-galacto-1,4-furanose | cytosol | 5.4.99.9 | NP_218326 | -
GALFT__cytop: h2o c+ragund c+30.0udpgalfur c→30.0h c+30.0udp c+galfragund c | ragund c Rhamanosyl-N-acetylglucosamyl-undecaprenyl diphosphate + 30 udpgalfur c UDP-D-galacto-1,4-furanose + h2o c H2O H2O => 30 h c H+ + galfragund c Galactofuranosyl(30)-rhamanosyl-N-acetylglucosamyl-undecaprenyl diphosphate (M tb) + 30 udp c UDP C9H11N2O12P2 | cytosol | - | NP_218325 | -
UAAGDS__cytop: 26dap M c+atp c+uamag c→adp c+h c+pi c+ugmd c | 26dap M c Meso-2,6-Diaminoheptanedioate + atp c ATP C10H12N5O13P3 + uamag c UDP-N-acetylmuramoyl-L-alanyl-D-glutamate => pi c Phosphate + adp c ADP C10H12N5O10P2 + h c H+ + ugmd c UDP-N-acetylmuramoyl-L-alanyl-D-gamma-glutamyl-meso-2,6-diaminopimelate | cytosol | 6.3.2.13 | NP_216674 or NP_218229 | -
FACOAE160__cytop: h2o c+pmtcoa c→coa c+h c+hdca c | h2o c H2O H2O + pmtcoa c Palmitoyl-CoA (n-C16:0CoA) => h c H+ + hdca c Hexadecanoate (n-C16:0) + coa c Coenzyme A | cytosol | 3.1.2.22, 3.1.2.2 | NP_216134 or NP_214612 or NP_217121 | -
4HTHRS__cytop: h2o c+phthr c→4hthr c+pi c | phthr c O-Phospho-4-hydroxy-L-threonine + h2o c H2O H2O => 4hthr c 4-Hydroxy-L-threonine + pi c Phosphate | cytosol | 4.2.3.1 | NP_215811 | -
PSP_L__cytop: h2o c+pser L c→pi c+ser L c | pser L c O-Phospho-L-serine + h2o c H2O H2O => pi c Phosphate + ser L c L-Serine | cytosol | 3.1.3.3 | NP_217558 or YP_177732 | -
SERTRS2__cytop: atp c+ser L c+trnasecys c→amp c+ppi c+sertrna sec c | ser L c L-Serine + trnasecys c TRNA(SeCys) + atp c ATP C10H12N5O13P3 => amp c AMP C10H12N5O7P + ppi c Diphosphate + sertrna sec c L-Seryl-tRNA(Sec) | cytosol | 6.1.1.11 | NP_218351 | -
SERTRS__cytop: atp c+ser L c+trnaser c→amp c+ppi c+sertrna c | trnaser c TRNA(Ser) + ser L c L-Serine + atp c ATP C10H12N5O13P3 => amp c AMP C10H12N5O7P + sertrna c L-Seryl-tRNA(Ser) + ppi c Diphosphate | cytosol | 6.1.1.11 | NP_218351 | -
SERD_L__cytop: ser L c→nh4 c+pyr c | ser L c L-Serine => pyr c Pyruvate + nh4 c Ammonium | cytosol | 4.3.1.15, 4.3.1.19, 4.3.1.17 | NP_214583 | -
MSHAMID__cytop: h2o c+bmnmsh c→igam c+acysbmn c | bmnmsh c Bimane conjugated mycothiol (mtb) + h2o c H2O H2O => igam c 1D-myo-inositol 2-deoxy-D-glucopyranoside + acysbmn c Acetyl-cystine-bimane | cytosol | - | NP_215598 | -
DAGK160__cytop: 12dgr160 c+atp c→adp c+h c+pa160 c | 12dgr160 c 1,2-Diacyl-sn-glycerol (dihexadecanoyl, n-C16:0) + atp c ATP C10H12N5O13P3 => adp c ADP C10H12N5O10P2 + h c H+ + pa160 c 1,2-dihexadecanoyl-sn-glycerol 3-phosphate | cytosol | 2.7.1.107 | NP_215013 or NP_216768 | -
ENTCS__cytop: 3.023dhba c+3.0seramp c→6.0amp c+enter c+9.0h c | 3 23dhba c (2,3-Dihydroxybenzoyl)adenylate + 3 seramp c L-seryl-AMP => 6 amp c AMP C10H12N5O7P + 9 h c H+ + enter c Enterochelin | cytosol | - | YP_177944 | -
OXOGAH_m__cytop: h2o m+2ogm m→akg m+nh4 m | 2ogm m 2-Oxoglutaramate + h2o m H2O H2O => nh4 m Ammonium + akg m 2-Oxoglutarate | mitochondria | - | NP_214994 | -
ORNTArm__cytop: akg m+orn m⇌glu5sa m+glu L m | orn m Ornithine + akg m 2-Oxoglutarate <=> glu5sa m L-Glutamate 5-semialdehyde + glu L m L-Glutamate | mitochondria | 2.6.1.13 | NP_217846 | -
ABTArm__cytop: 4abut m+akg m⇌glu L m+sucsal m | akg m 2-Oxoglutarate + 4abut m 4-Aminobutanoate <=> sucsal m Succinic semialdehyde + glu L m L-Glutamate | mitochondria | 2.6.1.19 | NP_217846 | -
DHCR241r__cytop: fadh2 r+zymst r→fad r+zymstnl r | fadh2 r Flavin adenine dinucleotide reduced + zymst r Zymosterol C27H44O => fad r Flavin adenine dinucleotide oxidized + zymstnl r 5alpha-cholest-8-en-3beta-ol | endoplasmic reticulum | - | NP_218236 | -
NTPP2_1__cytop: gtp c+h2o c→gmp c+ppi c | h2o c H2O H2O + gtp c GTP C10H12N5O14P3 => gmp c GMP C10H12N5O8P + ppi c Diphosphate | cytosol | - | NP_215857 | -
ASPTRSm__cytop: asp L m+atp m+trnaasp m→amp m+asptrna m+ppi m | asp L m L-Aspartate + trnaasp m TRNA(Asp) + atp m ATP C10H12N5O13P3 => amp m AMP C10H12N5O7P + ppi m Diphosphate + asptrna m L-Aspartyl-tRNA(Asp) | mitochondria | 6.1.1.12, 6.1.1.23 | NP_217088 | -
HS2ly__cytop: h2o l+hs deg6 l→h l+hs deg7 l+so4 l | h2o l H2O H2O + hs deg6 l Heparan sulfate, degradation product 6 => hs deg7 l Heparan sulfate, degradation product 7 + h l H+ + so4 l Sulfate | lysosome | - | YP_177712 | -
AGDC__cytop: acgam6p c+h2o c→ac c+gam6p c | h2o c H2O H2O + acgam6p c N-Acetyl-D-glucosamine 6-phosphate => ac c Acetate + gam6p c D-Glucosamine 6-phosphate | cytosol | 3.5.1.25 | NP_217849 | -
LACZpp__cytop: h2o p+lcts p→gal p+glc D p | lcts p Lactose C12H22O11 + h2o p H2O H2O => gal p D-Galactose + glc D p D-Glucose | periplasm | 3.2.1.108, 3.2.1.23 | NP_214700 | -
SERD_D__cytop: ser D c→nh4 c+pyr c | ser D c D-Serine => pyr c Pyruvate + nh4 c Ammonium | cytosol | 4.3.1.18 | NP_214583 | -
CRMDA18_c__cytop: h2o c+cer 18 c→ocdca c+sphings c | cer 18 c N-octadecanoylsphingosine + h2o c H2O H2O => sphings c Sphingosine cytosol + ocdca c Octadecanoate (n-C18:0) | cytosol | - | NP_215183 | -
HHDDI__cytop: 2hh24dd c⇌2ohed c | 2hh24dd c 2-Hydroxyhepta-2-4-dienedioate <=> 2ohed c 2-Oxohept-3-ene-1,7-dioate | cytosol | - | NP_217509 | -
MANPGH__cytop: h2o c+man6pglyc c→glyc R c+man6p c | man6pglyc c 2(alpha-D-Mannosyl-6-phosphate)-D-glycerate + h2o c H2O H2O => glyc R c (R)-Glycerate + man6p c D-Mannose 6-phosphate | cytosol | 3.2.1.170 | NP_215162 | -
PMANM__cytop: man1p c⇌man6p c | man1p c D-Mannose 1-phosphate <=> man6p c D-Mannose 6-phosphate | cytosol | 5.4.2.8 | NP_217774 or NP_217825 or NP_217958 | -
MN6PP__cytop: h2o c+man6p c→man c+pi c | man6p c D-Mannose 6-phosphate + h2o c H2O H2O => man c D-Mannose + pi c Phosphate | cytosol | - | NP_216208 | -
XYLOS3__cytop: h2o c+xylb c⇌2.0xyl D c | xylb c Xylobiose + h2o c H2O H2O <=> 2 xyl D c D-Xylose | cytosol | - | NP_214700 | -
XYLOS2__cytop: 2.0h2o c+xyl3 c⇌3.0xyl D c | xyl3 c Xylotriose + 2 h2o c H2O H2O <=> 3 xyl D c D-Xylose | cytosol | - | NP_214700 | -
XYLOS1__cytop: 3.0h2o c+xyl4 c⇌4.0xyl D c | xyl4 c Xylotetraose + 3 h2o c H2O H2O <=> 4 xyl D c D-Xylose | cytosol | - | NP_214700 | -
SADT2__cytop: atp c+gtp c+h2o c+so4 c→aps c+gdp c+pi c+ppi c | so4 c Sulfate + atp c ATP C10H12N5O13P3 + h2o c H2O H2O + gtp c GTP C10H12N5O14P3 => pi c Phosphate + gdp c GDP C10H12N5O11P2 + aps c Adenosine 5'-phosphosulfate + ppi c Diphosphate | cytosol | 2.7.7.4 | NP_215199 | -
AMPTASEAT__cytop: h2o c+alathr c→ala L c+thr L c | h2o c H2O H2O + alathr c L alaninylthreonine => thr L c L-Threonine + ala L c L-Alanine | cytosol | - | NP_216729 | -
LALGP__cytop: LalaLglu c+h2o c→ala L c+glu L c | LalaLglu c L-alanine-L-glutamate + h2o c H2O H2O => glu L c L-Glutamate + ala L c L-Alanine | cytosol | 3.4.13.18 | NP_216729 | -
LYSTRSm__cytop: atp m+lys L m+trnalys m→amp m+lystrna m+ppi m | lys L m L-Lysine + trnalys m TRNA(Lys) + atp m ATP C10H12N5O13P3 => amp m AMP C10H12N5O7P + lystrna m L-Lysine-tRNA (Lys) + ppi m Diphosphate | mitochondria | 6.1.1.6 | NP_218115 | -
NaKt_1__cytop: atp c+h2o c+na1 c+k e→adp c+h c+k c+pi c+na1 e | na1 c Sodium [cytosol] + atp c ATP C10H12N5O13P3 [cytosol] + h2o c H2O H2O [cytosol] + k e Potassium [extracellular space] => pi c Phosphate [cytosol] + adp c ADP C10H12N5O10P2 [cytosol] + h c H+ [cytosol] + na1 e Sodium [extracellular space] + k c Potassium [cytosol] | several | 3.6.3.9 | NP_216513 | -
3OAR40c__cytop: actACP h+h h+nadph h⇌nadp h+3haACP h | actACP h Acetoacetyl-ACP + h h H+ + nadph h Nicotinamide adenine dinucleotide phosphate - reduced <=> nadp h Nicotinamide adenine dinucleotide phosphate + 3haACP h (3R)-3-Hydroxyacyl-[acyl-carrier protein] | chloroplast | - | NP_216457 or NP_217373 or NP_215442 or NP_218065 or NP_218076 or YP_177905 or NP_215283 or NP_214662 or NP_217266 or NP_216518 | -
3OAR40_1__cytop: actACP h+h h+nadph h⇌3hbutACP h+nadp h | actACP h Acetoacetyl-ACP + h h H+ + nadph h Nicotinamide adenine dinucleotide phosphate - reduced <=> nadp h Nicotinamide adenine dinucleotide phosphate + 3hbutACP h (R)-3-Hydroxybutanoyl-[acyl-carrier protein] | chloroplast | 1.1.1.100, 2.3.1.86, 2.3.1.85 | NP_216457 or NP_217373 or NP_215442 or NP_218047 or NP_218065 or NP_218076 or NP_218066 or YP_177905 or NP_215283 or NP_214662 or NP_217266 or NP_216518 | -
3OAR60_1__cytop: 3ohexACP h+h h+nadph h⇌3hhexACP h+nadp h | h h H+ + nadph h Nicotinamide adenine dinucleotide phosphate - reduced + 3ohexACP h 3-Oxohexanoyl-[acyl-carrier protein] <=> 3hhexACP h (R)-3-Hydroxyhexanoyl-[acyl-carrier protein] + nadp h Nicotinamide adenine dinucleotide phosphate | chloroplast | 1.1.1.100, 2.3.1.86, 2.3.1.85 | NP_216457 or NP_217373 or NP_215442 or NP_218047 or NP_218065 or NP_218076 or NP_218066 or YP_177905 or NP_215283 or NP_214662 or NP_217266 or NP_216518 | -
3OAR140_1__cytop: 3omrsACP h+h h+nadph h⇌3hmrsACP h+nadp h | h h H+ + nadph h Nicotinamide adenine dinucleotide phosphate - reduced + 3omrsACP h 3-Oxotetradecanoyl-[acyl-carrier protein] <=> nadp h Nicotinamide adenine dinucleotide phosphate + 3hmrsACP h (R)-3-Hydroxytetradecanoyl-[acyl-carrier protein] | chloroplast | 1.1.1.100, 2.3.1.86, 2.3.1.85 | NP_216457 or NP_217373 or NP_215442 or NP_218047 or NP_218065 or NP_218076 or NP_218066 or YP_177905 or NP_215283 or NP_214662 or NP_217266 or NP_216518 | -
3OAR100_1__cytop: 3odecACP h+h h+nadph h⇌3hdecACP h+nadp h | 3odecACP h 3-Oxodecanoyl-[acyl-carrier protein] + h h H+ + nadph h Nicotinamide adenine dinucleotide phosphate - reduced <=> nadp h Nicotinamide adenine dinucleotide phosphate + 3hdecACP h (R)-3-Hydroxydecanoyl-[acyl-carrier protein] | chloroplast | 1.1.1.100, 2.3.1.86, 2.3.1.85 | NP_216457 or NP_217373 or NP_215442 or NP_218047 or NP_218065 or NP_218076 or NP_218066 or YP_177905 or NP_215283 or NP_214662 or NP_217266 or NP_216518 | -
3OAR120_1__cytop: 3oddecACP h+h h+nadph h⇌3hddecACP h+nadp h | h h H+ + nadph h Nicotinamide adenine dinucleotide phosphate - reduced + 3oddecACP h 3-Oxododecanoyl-[acyl-carrier protein] <=> nadp h Nicotinamide adenine dinucleotide phosphate + 3hddecACP h (R)-3-Hydroxydodecanoyl-[acyl-carrier protein] | chloroplast | 1.1.1.100, 2.3.1.86, 2.3.1.85 | NP_216457 or NP_217373 or NP_215442 or NP_218047 or NP_218065 or NP_218076 or NP_218066 or YP_177905 or NP_215283 or NP_214662 or NP_217266 or NP_216518 | -
3OAR160_1__cytop: 3opalmACP h+h h+nadph h⇌3hpalmACP h+nadp h | h h H+ + nadph h Nicotinamide adenine dinucleotide phosphate - reduced + 3opalmACP h 3-Oxohexadecanoyl-[acyl-carrier protein] <=> nadp h Nicotinamide adenine dinucleotide phosphate + 3hpalmACP h R-3-hydroxypalmitoyl-[acyl-carrier protein] | chloroplast | 1.1.1.100, 2.3.1.86, 2.3.1.85 | NP_216457 or NP_217373 or NP_215442 or NP_218047 or NP_218065 or NP_218076 or NP_218066 or YP_177905 or NP_215283 or NP_214662 or NP_217266 or NP_216518 | -
3OAR80_1__cytop: 3ooctACP h+h h+nadph h⇌3hoctACP h+nadp h | h h H+ + nadph h Nicotinamide adenine dinucleotide phosphate - reduced + 3ooctACP h 3-Oxooctanoyl-[acyl-carrier protein] <=> nadp h Nicotinamide adenine dinucleotide phosphate + 3hoctACP h (R)-3-Hydroxyoctanoyl-[acyl-carrier protein] | chloroplast | 1.1.1.100, 2.3.1.86, 2.3.1.85 | NP_216457 or NP_217373 or NP_215442 or NP_218047 or NP_218065 or NP_218076 or NP_218066 or YP_177905 or NP_215283 or NP_214662 or NP_217266 or NP_216518 | -
GLS2__cytop: 5.0h2o c+glucan6 c→6.0glc D c | glucan6 c Beta-1,3/1,4-glucan (Barley, n=6, Glc beta1->3,4 Glc) + 5 h2o c H2O H2O => 6 glc D c D-Glucose | cytosol | - | NP_214700 | -
HSA__cytop: fmnh2 c+o2 c+3hsa c→fmn c+h2o c+34dhsa c | fmnh2 c Reduced FMN + 3hsa c Secophenol + o2 c O2 O2 => fmn c FMN C17H19N4O9P + 34dhsa c 3,4-Dihydroxy-9,10-secoandrosta-1,3,5(10)-triene-9,17-dione + h2o c H2O H2O | cytosol | - | - | -
HSAC__cytop: o2 c+34dhsa c→49dsha c | 34dhsa c 3,4-Dihydroxy-9,10-secoandrosta-1,3,5(10)-triene-9,17-dione + o2 c O2 O2 => 49dsha c 9,10-disecoandrosta-1(10),2-dien-4-oate | cytosol | - | NP_218085 | -
HDAD__cytop: h2o c+49dsha c→hhd c+hip c | h2o c H2O H2O + 49dsha c 9,10-disecoandrosta-1(10),2-dien-4-oate => hhd c (2Z,4Z)-2-Hydroxyhexa-2,4-dienoic acid + hip c 3-[(3aS,4S,7aS)-7a-Methyl-1,5-dioxo-octahydro-1H-inden-4-yl]propanoic acid | cytosol | - | NP_218086 | -
HSAE__cytop: h2o c+hhd c→h c+4hoxoh c | hhd c (2Z,4Z)-2-Hydroxyhexa-2,4-dienoic acid + h2o c H2O H2O => h c H+ + 4hoxoh c 4-Hydroxy-2-oxohexanoic acid | cytosol | - | NP_218053 | -
HOPNTAL2__cytop: 4hoxoh c→ppal c+pyr c | 4hoxoh c 4-Hydroxy-2-oxohexanoic acid => pyr c Pyruvate + ppal c Propanal | cytosol | 4.1.3.39, 4.1.3.43 | NP_218051 | -
OXOSUCAH_h__cytop: h2o h+2oxosucc h→nh4 h+oaa h | 2oxosucc h 2-Oxosuccinamate + h2o h H2O H2O => nh4 h Ammonium + oaa h Oxaloacetate | chloroplast | - | NP_214994 | -
PMEACPE__cytop: h2o c+pmeACP c→meoh c+pimACP c | pmeACP c Pimeloyl-[acyl-carrier protein] methyl ester + h2o c H2O H2O => pimACP c Pimeloyl-[acyl-carrier protein] + meoh c Methanol | cytosol | 3.1.1.85 | NP_215068 | -
AMID4__cytop: h2o c+ad c→ac c+nh4 c | ad c Acetamide + h2o c H2O H2O => ac c Acetate + nh4 c Ammonium | cytosol | 3.5.1.4 | NP_217404 or NP_216879 or NP_217892 or NP_217691 or NP_215779 | -
CODH2r__cytop: h2o c+2.0fdox c+co c→co2 c+2.0h c+2.0fdred c | 2 fdox c Ferredoxin (oxidized) 2[4Fe-4S] + co c Carbon monoxide + h2o c H2O H2O => 2 h c H+ + co2 c CO2 CO2 + 2 fdred c Ferredoxin (reduced) 2[4Fe-4S] | cytosol | - | - | -
CPMPS__cytop: gtp c+h2o c→cpmp c+ppi c | h2o c H2O H2O + gtp c GTP C10H12N5O14P3 => ppi c Diphosphate + cpmp c Cyclic pyranopterin monophosphate | cytosol | 4.1.99.18 | YP_177925 | -
ATPB__cytop: atp c→adp c+pi c | atp c ATP C10H12N5O13P3 => pi c Phosphate + adp c ADP C10H12N5O10P2 | cytosol | - | NP_215857 | -
AMPTASEPG__cytop: h2o c+progly c→gly c+pro L c | progly c L-Prolinylglycine + h2o c H2O H2O => pro L c L-Proline + gly c Glycine | cytosol | - | NP_216729 | -
RECOAH7__cytop: 3hhdcoa c⇌h2o c+hdd2coa c | R 3hhdcoa c 3 Hydroxyhexadecanoyl CoA <=> h2o c H2O H2O + hdd2coa c Trans-Hexadec-2-enoyl-CoA | cytosol | - | NP_214644 | -
ACODA__cytop: acorn c+h2o c→ac c+orn c | acorn c N2-Acetyl-L-ornithine + h2o c H2O H2O => ac c Acetate + orn c Ornithine | cytosol | 3.5.1.14, 3.5.1.16 | YP_177955 | -
DRPA__cytop: 2dr5p c→acald c+g3p c | 2dr5p c 2-Deoxy-D-ribose 5-phosphate => acald c Acetaldehyde + g3p c Glyceraldehyde 3-phosphate | cytosol | 4.1.2.4 | NP_214992 | -
MTFF__cytop: 5mthf c+aeioh c⇌5fthf c+h2o c+mot c | aeioh c 3-(2-Aminoethyl)-1H-indol-5-ol + 5mthf c 5-Methyltetrahydrofolate <=> mot c 5-MeOT + 5fthf c 5-Formyltetrahydrofolate + h2o c H2O H2O | cytosol | - | NP_217482 or NP_214701 | -
FTHFCL__cytop: 5fthf c+atp c→adp c+methf c+pi c | 5fthf c 5-Formyltetrahydrofolate + atp c ATP C10H12N5O13P3 => pi c Phosphate + adp c ADP C10H12N5O10P2 + methf c 5,10-Methenyltetrahydrofolate | cytosol | 6.3.3.2 | NP_215507 | -
NTPTP2__cytop: gtp c+h2o c→gsn c+pppi c | h2o c H2O H2O + gtp c GTP C10H12N5O14P3 => pppi c Inorganic triphosphate + gsn c Guanosine | cytosol | - | NP_216860 | -
NNAM__cytop: h2o c+ncam c→nac c+nh4 c | ncam c Nicotinamide + h2o c H2O H2O => nac c Nicotinate + nh4 c Ammonium | cytosol | 3.5.1.19 | NP_216559 | -
APRTO2__cytop: h2o c+o2 c+aprut c→h2o2 c+nh4 c+n4abutn c | aprut c N Acetylputrescine C6H15N2O + h2o c H2O H2O + o2 c O2 O2 => h2o2 c Hydrogen peroxide + n4abutn c N4 Acetylaminobutanal C6H11NO2 + nh4 c Ammonium | cytosol | 1.4.3.4 | NP_217686 | -
r0085__cytop: h2o c+HC00591 c→akg c+nh4 c | HC00591 c 2-oxoglutaramate + h2o c H2O H2O => akg c 2-Oxoglutarate + nh4 c Ammonium | cytosol | 3.5.1.111, 3.5.1.3 | NP_214994 | -
41R1H2MAE12BOOX__cytop: h2o c+o2 c+adrnl c→h2o2 c+34dhmald c+mma c | adrnl c Adrenaline + h2o c H2O H2O + o2 c O2 O2 => 34dhmald c 3,4-Dihydroxymandelaldehyde + h2o2 c Hydrogen peroxide + mma c Methylamine | cytosol | 1.4.3.4 | NP_217686 | -
GTPCII__cytop: gtp c+3.0h2o c→for c+2.0h c+ppi c+25dhpp c | 3 h2o c H2O H2O + gtp c GTP C10H12N5O14P3 => for c Formate + 2 h c H+ + ppi c Diphosphate + 25dhpp c 2 5 Diamino 6 hydroxy 4 5 phosphoribosylamino pyrimidine C9H14N5O8P | cytosol | - | YP_177851 or NP_215931 | -
DHORD2__cytop: dhor S c+q8 c→orot c+q8h2 c | dhor S c (S)-Dihydroorotate + q8 c Ubiquinone-8 => q8h2 c Ubiquinol-8 + orot c Orotate C5H3N2O4 | cytosol | - | NP_216655 | -
GLYPHEHYc__cytop: h2o c+glyphe c→gly c+phe L c | h2o c H2O H2O + glyphe c Glycylphenylalanine => gly c Glycine + phe L c L-Phenylalanine | cytosol | 3.4.11.2 | NP_216729 | -
APCPT_1__cytop: atp c+ptcys c→4ppcys c+adp c | ptcys c N-Pantothenoylcysteine + atp c ATP C10H12N5O13P3 => adp c ADP C10H12N5O10P2 + 4ppcys c N-((R)-4-Phosphopantothenoyl)-L-cysteine | cytosol | - | NP_218117 | -
NTP11__cytop: ditp c+h2o c→didp c+h c+pi c | ditp c DITP(4-) + h2o c H2O H2O => pi c Phosphate + h c H+ + didp c DIDP; 2'-deoxyinosine-5'-diphosphate(3-) | cytosol | - | NP_215857 | -
GULOer__cytop: o2 r+gullac r→h r+ascb L r+h2o2 r | o2 r O2 O2 + gullac r L-Gulono-1,4-lactone => h2o2 r Hydrogen peroxide + h r H+ + ascb L r L-Ascorbate | endoplasmic reticulum | 1.1.3.8 | NP_216287 | -
P4503A7r__cytop: h r+nadph r+o2 r+tststerone r→h2o r+nadp r+6htststerone r | o2 r O2 O2 + nadph r Nicotinamide adenine dinucleotide phosphate - reduced + tststerone r Tststerone c + h r H+ => 6htststerone r 6 beta hydroxy testosterone + h2o r H2O H2O + nadp r Nicotinamide adenine dinucleotide phosphate | endoplasmic reticulum | - | NP_214841 | -
HSD3A2r__cytop: h r+nadph r+andrstandn r⇌nadp r+andrstrn r | andrstandn r 5alpha-androstane-3,17-dione + nadph r Nicotinamide adenine dinucleotide phosphate - reduced + h r H+ <=> andrstrn r Andrstrn c + nadp r Nicotinamide adenine dinucleotide phosphate | endoplasmic reticulum | 1.1.1.50 | NP_217487 | -
HSD3A1r__cytop: h r+nadh r+andrstandn r⇌nad r+andrstrn r | andrstandn r 5alpha-androstane-3,17-dione + h r H+ + nadh r Nicotinamide adenine dinucleotide - reduced <=> andrstrn r Andrstrn c + nad r Nicotinamide adenine dinucleotide | endoplasmic reticulum | 1.1.1.50 | NP_217487 | -
RE1904R__cytop: h r+nadph r+o2 r+retinal cis 13 r→h2o r+nadp r+CE5591 r | o2 r O2 O2 + nadph r Nicotinamide adenine dinucleotide phosphate - reduced + h r H+ + retinal cis 13 r Cis-13-retinal => CE5591 r 4-OH-13-cis-retinal + h2o r H2O H2O + nadp r Nicotinamide adenine dinucleotide phosphate | endoplasmic reticulum | - | NP_215278 or NP_214650 | -
P45046A1r__cytop: h r+nadph r+o2 r+chsterol r→h2o r+nadp r+xol24oh r | o2 r O2 O2 + chsterol r Chsterol c + nadph r Nicotinamide adenine dinucleotide phosphate - reduced + h r H+ => xol24oh r 24-Hydroxycholesterol + h2o r H2O H2O + nadp r Nicotinamide adenine dinucleotide phosphate | endoplasmic reticulum | 1.14.13.98 | YP_177807 | -
P45039A1r__cytop: h r+nadph r+o2 r+xol24oh r→h2o r+nadp r+xoltri24 r | o2 r O2 O2 + xol24oh r 24-Hydroxycholesterol + nadph r Nicotinamide adenine dinucleotide phosphate - reduced + h r H+ => h2o r H2O H2O + nadp r Nicotinamide adenine dinucleotide phosphate + xoltri24 r 7-alpha,24(S)-Dihydroxycholesterol | endoplasmic reticulum | 1.14.13.99 | NP_215278 | -
P4504F123r__cytop: h r+nadph r+o2 r+ebastine r→h2o r+nadp r+ebastineoh r | o2 r O2 O2 + nadph r Nicotinamide adenine dinucleotide phosphate - reduced + h r H+ + ebastine r Ebastine c => ebastineoh r Hydroxylated ebastine + h2o r H2O H2O + nadp r Nicotinamide adenine dinucleotide phosphate | endoplasmic reticulum | - | NP_214841 | -
RE1943R__cytop: h r+nadph r+o2 r+retn r→h2o r+nadp r+CE2957 r | o2 r O2 O2 + retn r Retinoate + nadph r Nicotinamide adenine dinucleotide phosphate - reduced + h r H+ => CE2957 r 18-hydroxy-all-trans-retinoate + h2o r H2O H2O + nadp r Nicotinamide adenine dinucleotide phosphate | endoplasmic reticulum | - | NP_216182 | -
P4503A43r__cytop: h r+nadph r+o2 r+tststerone r→h2o r+nadp r+whtststerone r | o2 r O2 O2 + nadph r Nicotinamide adenine dinucleotide phosphate - reduced + tststerone r Tststerone c + h r H+ => h2o r H2O H2O + whtststerone r W hydroxy testosterone; 19-Hydroxytestosterone + nadp r Nicotinamide adenine dinucleotide phosphate | endoplasmic reticulum | 1.14.14.1 | NP_214841 | -
LNS14DMr__cytop: 2.0h r+3.0nadph r+3.0o2 r+lanost r→4.0h2o r+3.0nadp r+44mctr r+for r | 3 o2 r O2 O2 + 3 nadph r Nicotinamide adenine dinucleotide phosphate - reduced + 2 h r H+ + lanost r Lanosterol C30H50O => for r Formate + 4 h2o r H2O H2O + 3 nadp r Nicotinamide adenine dinucleotide phosphate + 44mctr r 4 4 dimethylcholesta 8 14 24 trienol C29H46O | endoplasmic reticulum | - | NP_216182 or NP_215278 or NP_217575 or NP_214650 | -
SDPDS__cytop: h2o c+sl26da c→26dap LL c+succ c | sl26da c N-Succinyl-LL-2,6-diaminoheptanedioate + h2o c H2O H2O => 26dap LL c LL-2,6-Diaminoheptanedioate + succ c Succinate | cytosol | 3.5.1.18 | YP_177796 | -
AMPTASEGM__cytop: h2o c+glymet c→gly c+met L c | glymet c L Glycinylmethionine + h2o c H2O H2O => gly c Glycine + met L c L-Methionine | cytosol | - | NP_216729 | -
PYAM5PO__cytop: h2o c+o2 c+pyam5p c→h2o2 c+nh4 c+pydx5p c | pyam5p c Pyridoxamine 5'-phosphate + h2o c H2O H2O + o2 c O2 O2 => h2o2 c Hydrogen peroxide + pydx5p c Pyridoxal 5'-phosphate + nh4 c Ammonium | cytosol | 1.4.3.5 | NP_216590 or NP_215671 or NP_217123 | -
VALTLh__cytop: atp h+trnaval h+val L h→amp h+ppi h+valtrna h | trnaval h TRNA(Val) + atp h ATP C10H12N5O13P3 + val L h L-Valine => amp h AMP C10H12N5O7P + ppi h Diphosphate + valtrna h L-Valyl-tRNA(Val) | chloroplast | 6.1.1.9 | NP_216964 | -
METTRSm__cytop: atp m+met L m+trnamet m→amp m+mettrna m+ppi m | met L m L-Methionine + atp m ATP C10H12N5O13P3 + trnamet m TRNA(Met) => mettrna m L-Methionyl-tRNA (Met) + amp m AMP C10H12N5O7P + ppi m Diphosphate | mitochondria | 6.1.1.10 | NP_215523 | -
LMN2__cytop: h2o c+lmn2 c→2.0glc D c | lmn2 c Laminaribiose + h2o c H2O H2O => 2 glc D c D-Glucose | cytosol | - | NP_214700 | -
GLS__cytop: 3.0h2o c+glucan4 c→4.0glc D c | glucan4 c Beta-1,3/1,4-glucan (Barley, n=4, Glc beta1->3,4 Glc) + 3 h2o c H2O H2O => 4 glc D c D-Glucose | cytosol | - | NP_214700 | -
GLYGLYCNc__cytop: h2o c+glygly c→2.0gly c | glygly c Glycylglycine C4H8N2O3 + h2o c H2O H2O => 2 gly c Glycine | cytosol | - | NP_216729 | -
DHCR242r__cytop: chlstol r+fadh2 r→fad r+lthstrl r | fadh2 r Flavin adenine dinucleotide reduced + chlstol r 5alpha-Cholesta-7,24-dien-3beta-ol => lthstrl r 5alpha-Cholest-7-en-3beta-ol + fad r Flavin adenine dinucleotide oxidized | endoplasmic reticulum | - | NP_218236 | -
ICCT__cytop: h2o c+isocapcoa c→coa c+h c+isocap c | isocapcoa c 2-Isocaproyl-CoA + h2o c H2O H2O => h c H+ + isocap c Isocaproate + coa c Coenzyme A | cytosol | - | NP_217789 | -
LPLIPAL2E160__cytop: 2agpe160 c+h2o c→g3pe c+h c+hdca c | 2agpe160 c 2-Acyl-sn-glycero-3-phosphoethanolamine (n-C16:0) + h2o c H2O H2O => h c H+ + hdca c Hexadecanoate (n-C16:0) + g3pe c Sn-Glycero-3-phosphoethanolamine | cytosol | 3.1.1.5 | NP_214697 | -
GPDDA2__cytop: g3pe c+h2o c→etha c+glyc3p c+h c | g3pe c Sn-Glycero-3-phosphoethanolamine + h2o c H2O H2O => h c H+ + glyc3p c Glycerol 3-phosphate + etha c Ethanolamine | cytosol | 3.1.4.46, 3.1.4.2 | NP_216793 or NP_218359 or NP_214831 | -
NMO__cytop: etha c+fmnh2 c+o2 c→acald c+fmn c+no2 c | fmnh2 c Reduced FMN + o2 c O2 O2 + etha c Ethanolamine => acald c Acetaldehyde + fmn c FMN C17H19N4O9P + no2 c Nitrite | cytosol | - | NP_218070 or NP_217297 or NP_216410 or NP_214535 or NP_216049 | -
CERDA18_c__cytop: h2o c+dhcer 18 c→ocdca c+sphgn c | dhcer 18 c N-octadecanoylsphinganine + h2o c H2O H2O => ocdca c Octadecanoate (n-C18:0) + sphgn c Sphinganine C18H40NO2 | cytosol | - | NP_215183 | -
HGDH_m__cytop: fad m+2hglut m→akg m+fadh2 m | 2hglut m 2-Hydroxyglutarate + fad m Flavin adenine dinucleotide oxidized => fadh2 m Flavin adenine dinucleotide reduced + akg m 2-Oxoglutarate | mitochondria | - | NP_214675 | -
NTP3__cytop: gtp c+h2o c→gdp c+h c+pi c | h2o c H2O H2O + gtp c GTP C10H12N5O14P3 => pi c Phosphate + gdp c GDP C10H12N5O11P2 + h c H+ | cytosol | 3.6.1.15, 3.6.1.5, 3.6.5.6, 3.6.5.5, 3.6.5.4, 3.6.5.3, 3.6.5.2, 3.6.5.1 | NP_217241 or YP_177746 or NP_216012 | -
3OAR180_1__cytop: 3ooctdACP h+h h+nadph h→3hoctaACP h+nadp h | 3ooctdACP h 3-Oxooctadecanoyl-[acyl-carrier protein] + h h H+ + nadph h Nicotinamide adenine dinucleotide phosphate - reduced => nadp h Nicotinamide adenine dinucleotide phosphate + 3hoctaACP h (R)-3-Hydroxyoctadecanoyl-[acyl-carrier protein] | chloroplast | 1.1.1.100 | NP_216457 or NP_217373 or NP_215442 or NP_218047 or NP_218065 or NP_218076 or NP_218066 or YP_177905 or NP_215283 or NP_214662 or NP_217266 or NP_216518 | -
ADK1__cytop: amp c+atp c⇌2.0adp c | amp c AMP C10H12N5O7P + atp c ATP C10H12N5O13P3 <=> 2 adp c ADP C10H12N5O10P2 | cytosol | 2.7.4.3 | NP_215247 | -
IPPMIa__cytop: 3c2hmp c⇌2ippm c+h2o c | 3c2hmp c 3-Carboxy-2-hydroxy-4-methylpentanoate <=> 2ippm c 2-Isopropylmaleate + h2o c H2O H2O | cytosol | 4.2.1.33 | - | -
FBFMO__cytop: 2.0h5p c⇌o2 c+2.0im4ac c | 2 h5p c Hydantoin-propionate <=> 2 im4ac c Imidazole-4-acetate + o2 c O2 O2 | cytosol | - | NP_215909 or NP_215407 or NP_217565 or NP_215079 or NP_217599 or NP_218371 | -
EPH__cytop: h2o c+epox c⇌dhocdc c | epox c An epoxide + h2o c H2O H2O <=> dhocdc c Dihydroxyoctadecadienoate | cytosol | - | NP_216454 or NP_218134 or NP_214648 or NP_218187 or YP_177938 or NP_215640 or NP_217256 | -
AMPEP15__cytop: h2o c+prohisglu c→glu L c+his L c+pro L c | prohisglu c Proline-histidine-glutamine tripeptide + h2o c H2O H2O => pro L c L-Proline + glu L c L-Glutamate + his L c L-Histidine | cytosol | - | NP_217051 | -
AMPEP11__cytop: h2o c+gly pro L c→gly c+h c+pro L c | gly pro L c Gly pro L C7H12N2O3 + h2o c H2O H2O => h c H+ + pro L c L-Proline + gly c Glycine | cytosol | - | NP_217051 | -
ALATL_h__cytop: atp h+ala L h+trnaala h→amp h+ppi h+alatrna h | trnaala h TRNA(Ala) + ala L h L-Alanine + atp h ATP C10H12N5O13P3 => alatrna h L-Alanyl-tRNA(Ala) + amp h AMP C10H12N5O7P + ppi h Diphosphate | chloroplast | - | NP_217071 | -
r0086__cytop: h2o m+HC00591 m→akg m+nh4 m | HC00591 m 2-oxoglutaramate + h2o m H2O H2O => nh4 m Ammonium + akg m 2-Oxoglutarate | mitochondria | 3.5.1.111, 3.5.1.3 | NP_214994 | -
CYANST__cytop: cyan c+tsul c→h c+so3 c+tcynt c | cyan c Hydrogen cyanide + tsul c Thiosulfate => h c H+ + tcynt c Thiocyanate + so3 c Sulfite | cytosol | 2.8.1.1 | NP_214904 or NP_217800 or NP_216807 | -
PURGL__cytop: h2o c+psuri5p c→2.0h c+r5p c+ura c | psuri5p c Pseudouridine 5-phosphate + h2o c H2O H2O => r5p c Alpha-D-Ribose 5-phosphate + 2 h c H+ + ura c Uracil | cytosol | - | NP_216227 or NP_216056 | -
TYROXDAc__cytop: h2o c+o2 c+tym c→h2o2 c+nh4 c+4hoxpacd c | tym c Tyramine + h2o c H2O H2O + o2 c O2 O2 => h2o2 c Hydrogen peroxide + 4hoxpacd c 4-Hydroxyphenylacetaldehyde + nh4 c Ammonium | cytosol | 1.4.3.4, 1.4.3.21, 1.4.3.22, 1.4.99.4, 1.4.9.2 | NP_217686 | -
2O4EH__cytop: h2o c+2h24pdn c→4h2opntn c | 2h24pdn c 2h24pdn c + h2o c H2O H2O => 4h2opntn c 4-Hydroxy-2-oxopentanoate | cytosol | - | NP_218053 | -
HOPNTAL__cytop: 4h2opntn c→acald c+pyr c | 4h2opntn c 4-Hydroxy-2-oxopentanoate => acald c Acetaldehyde + pyr c Pyruvate | cytosol | 4.1.3.39 | NP_217986 or NP_218051 | -
CHOLK__cytop: atp c+chol c→adp c+h c+cholp c | atp c ATP C10H12N5O13P3 + chol c Choline C5H14NO => adp c ADP C10H12N5O10P2 + h c H+ + cholp c Choline phosphate C5H13NO4P | cytosol | 2.7.1.32 | NP_218334 | -
AMPTASEAH__cytop: h2o c+alahis c→ala L c+his L c | alahis c L alaninylhistidine + h2o c H2O H2O => his L c L-Histidine + ala L c L-Alanine | cytosol | - | NP_216729 | -
DGTP8DETOX__cytop: h2o c+8oxdgtp c→h c+ppi c+8oxdgmp c | 8oxdgtp c 8-oxo-dGTP + h2o c H2O H2O => 8oxdgmp c 8-oxo-dGMP + h c H+ + ppi c Diphosphate | cytosol | - | NP_214927 or NP_215676 | -
ARSA__cytop: h2o l+sgalside hs l→galside hs l+h l+so4 l | sgalside_hs_l_Sulfatide galactocerebroside (homo sapiens) + h2o l H2O H2O => galside_hs_l_Galactocerebroside (homo sapiens) + h l H+ + so4 l Sulfate | lysosome | - | YP_177712 | -
r0466__cytop: h2o c+HC00576 c→4abut c+his L c | HC00576 c Homocarnosine + h2o c H2O H2O => 4abut c 4-Aminobutanoate + his L c L-Histidine | cytosol | 3.4.13.18, 3.4.13.20, 3.4.13.3 | NP_217038 | -
HS3ly__cytop: h2o l+hs deg12 l→h l+hs deg13 l+so4 l | hs deg12 l Heparan sulfate, degradation product 12 + h2o l H2O H2O => h l H+ + hs deg13 l Heparan sulfate, degradation product 13 + so4 l Sulfate | lysosome | - | YP_177712 | -
NTRLASE3__cytop: 2.0h2o c+acybut c→glu L c+nh4 c | acybut c Gamma Amino gamma cyanobutanoate C5H8N2O2 + 2 h2o c H2O H2O => glu L c L-Glutamate + nh4 c Ammonium | cytosol | 3.5.5.1 | NP_214994 | -
AMPEP18__cytop: h2o c+serglugly c→glu L c+gly c+ser L c | serglugly c Serine-glutamine-glycine tripeptide + h2o c H2O H2O => gly c Glycine + glu L c L-Glutamate + ser L c L-Serine | cytosol | - | NP_217051 | -
LEUTRSm__cytop: atp m+leu L m+trnaleu m→amp m+leutrna m+ppi m | leu L m L-Leucine + trnaleu m TRNA(Leu) + atp m ATP C10H12N5O13P3 => amp m AMP C10H12N5O7P + ppi m Diphosphate + leutrna m L-Leucyl-tRNA(Leu) | mitochondria | 6.1.1.4 | NP_214555 | -
FUMAH__cytop: h2o c+fumpyr c→fum c+h c+pyr c | h2o c H2O H2O + fumpyr c 3-Fumarylpyruvate => h c H+ + fum c Fumarate + pyr c Pyruvate | cytosol | 3.7.1.20, 3.7.1.5 | NP_217509 | -
2HPTCOAT__cytop: h2o c+2hptcoa c→coa c+2hptcl c | h2o c H2O H2O + 2hptcoa c 2-hydroxycyclohepta-1,4,6-triene-1-carboxyl-CoA => 2hptcl c 2-hydroxycyclohepta-1,4,6-triene-1-carboxylate + coa c Coenzyme A | cytosol | - | NP_218042 | -
NTPP11__cytop: h2o c+xtp c→h c+ppi c+xmp c | xtp c XTP + h2o c H2O H2O => h c H+ + ppi c Diphosphate + xmp c Xanthosine 5'-phosphate | cytosol | 3.6.1.66 | NP_215857 | -
AMPTASEHG__cytop: h2o c+hisgly c→gly c+his L c | hisgly c L histidinylglycine + h2o c H2O H2O => gly c Glycine + his L c L-Histidine | cytosol | - | NP_216729 | -
GTPCI__cytop: gtp c+h2o c→ahdt c+for c+h c | h2o c H2O H2O + gtp c GTP C10H12N5O14P3 => for c Formate + h c H+ + ahdt c 2-Amino-4-hydroxy-6-(erythro-1,2,3-trihydroxypropyl)dihydropteridine triphosphate | cytosol | 3.5.4.16 | NP_218126 | -
DNTPPA__cytop: ahdt c+h2o c→dhpmp c+h c+ppi c | ahdt c 2-Amino-4-hydroxy-6-(erythro-1,2,3-trihydroxypropyl)dihydropteridine triphosphate + h2o c H2O H2O => h c H+ + ppi c Diphosphate + dhpmp c Dihydroneopterin monophosphate | cytosol | 3.6.1.67 | NP_217787 or NP_215985 or NP_215484 or NP_216513 or NP_216508 or NP_218260 | -
DNMPPA__cytop: dhpmp c+h2o c→dhnpt c+pi c | h2o c H2O H2O + dhpmp c Dihydroneopterin monophosphate => pi c Phosphate + dhnpt c Dihydroneopterin | cytosol | - | NP_217787 or NP_215985 or NP_215484 or NP_216513 or NP_216508 or NP_218260 | -
DHNPA__cytop: dhnpt c→gcald c+h c+2ahhmp c | dhnpt c Dihydroneopterin => 2ahhmp c 2 Amino 4 hydroxy 6 hydroxymethyl 7 8 dihydropteridine C7H9N5O2 + h c H+ + gcald c Glycolaldehyde | cytosol | - | YP_177996 | -
DHNPA2r__cytop: dhnpt c→6hmhpt c+gcald c | dhnpt c Dihydroneopterin => gcald c Glycolaldehyde + 6hmhpt c 6-hydroxymethyl dihydropterin | cytosol | 4.1.2.25 | YP_177996 | -
HPPK2__cytop: 6hmhpt c+atp c→6hmhptpp c+amp c+h c | 6hmhpt c 6-hydroxymethyl dihydropterin + atp c ATP C10H12N5O13P3 => 6hmhptpp c 6-hydroxymethyl-dihydropterin pyrophosphate + amp c AMP C10H12N5O7P + h c H+ | cytosol | 2.7.6.3 | NP_218123 | -
GDTPR__cytop: h2o c+pppgpp c→8.0h c+pi c+ppgpp c | pppgpp c PppGpp + h2o c H2O H2O => pi c Phosphate + ppgpp c Guanosine 3',5'-bis(diphosphate) + 8 h c H+ | cytosol | - | NP_215010 or NP_215542 | -
NDPK1__cytop: atp c+gdp c⇌adp c+gtp c | gdp c GDP C10H12N5O11P2 + atp c ATP C10H12N5O13P3 <=> adp c ADP C10H12N5O10P2 + gtp c GTP C10H12N5O14P3 | cytosol | 2.7.4.6 | NP_216961 | -
HS4ly__cytop: h2o l+hs deg18 l→h l+hs deg19 l+so4 l | h2o l H2O H2O + hs deg18 l Heparan sulfate, degradation product 18 => h l H+ + so4 l Sulfate + hs deg19 l Heparan sulfate, degradation product 19 | lysosome | - | YP_177712 | -
PPAn__cytop: h2o n+ppi n→h n+2.0pi n | h2o n H2O H2O + ppi n Diphosphate => h n H+ + 2 pi n Phosphate | nucleus | 3.6.1.1 | NP_215741 | -
AMPEP16__cytop: h2o c+lysglugly c→glu L c+gly c+lys L c | lysglugly c Lysine-glutamine-glycine tripeptide + h2o c H2O H2O => gly c Glycine + glu L c L-Glutamate + lys L c L-Lysine | cytosol | - | NP_217051 | -
TRYPTAOX__cytop: h2o c+o2 c+trypta c→h2o2 c+nh4 c+id3acald c | trypta c Tryptamine cytosol + h2o c H2O H2O + o2 c O2 O2 => h2o2 c Hydrogen peroxide + id3acald c Indole 3 acetaldehyde C10H9NO + nh4 c Ammonium | cytosol | 1.4.3.5, 1.4.3.4, 1.4.3.6, 1.4.3.21, 1.4.3.22, 1.5.3.17 | NP_217686 | -
LIPW__cytop: h2o c+pc TB c→h c+cholp c+12dgr TB c | h2o c H2O H2O + pc TB c Phosphatidylcholine => h c H+ + 12dgr TB c 1,2-Diacyl-sn-glycerol + cholp c Choline phosphate C5H13NO4P | cytosol | - | NP_218004 or NP_217600 or YP_177876 or NP_216867 or NP_216800 or NP_216561 or NP_216866 or NP_216865 or NP_217719 or NP_214734 or NP_216439 or NP_216416 or NP_214731 or NP_218292 or NP_216013 or NP_217001 or NP_216979 or NP_215592 or NP_215916 or YP_177938 or NP_215915 or NP_215160 or NP_217486 or NP_215942 | -
TRPTL_h__cytop: atp h+trp L h+trnatrp h→amp h+ppi h+trptrna h | trnatrp h TRNA(Trp) + trp L h L-Tryptophan + atp h ATP C10H12N5O13P3 => amp h AMP C10H12N5O7P + ppi h Diphosphate + trptrna h L-Tryptophanyl-tRNA(Trp) | chloroplast | - | NP_217853 | -
H2CO3D__cytop: co2 c+h2o c⇌h2co3 c | co2 c CO2 CO2 + h2o c H2O H2O <=> h2co3 c Carbonic acid | cytosol | - | NP_218105 or NP_217790 or NP_215800 | -